One subsystem of AAA044D11_SEED_model (celawson87/reverseEcology), a genome-scale metabolic model of an organism or community that the file does not name: 11 reactions and 11 genes.
The model file names no subsystems; reactions are grouped by the subsystem or pathway that their identifiers have in BiGG, VMH, KEGG or MetaCyc, so a group may be only a fragment of its pathway.

- L-Proline + NAD ⇌ H+ + NADH + 1-Pyrroline-5-carboxylate in the cytosol_0. L-Proline:NAD+ 5-oxidoreductase (EC 1.5.1.2), encoded by AAA044D11_CDS_162.
- NADP + L-Proline ⇌ H+ + 1-Pyrroline-5-carboxylate + NADPH in the cytosol_0. L-Proline:NADP+ 5-oxidoreductase (EC 1.5.1.2), encoded by AAA044D11_CDS_162.
- 2-Oxoglutarate + N-Acetylornithine ⇌ 2-Acetamido-5-oxopentanoate + L-Glutamate in the cytosol_0. N2-Acetyl-L-ornithine:2-oxoglutarate aminotransferase (EC 2.6.1.11), encoded by AAA044D11_CDS_1089.
- H+ + ATP + L-Glutamate ⇌ L-Glutamyl 5-phosphate + ADP in the cytosol_0. ATP:L-glutamate 5-phosphotransferase (EC 2.7.2.11), encoded by AAA044D11_CDS_410.
- L-Glutamate + Acetyl-CoA → H+ + N-Acetyl-L-glutamate + CoA in the cytosol_0. Acetyl-CoA:L-glutamate N-acetyltransferase (EC 2.3.1.1), encoded by AAA044D11_CDS_152.
- H+ + ATP + N-Acetyl-L-glutamate ⇌ n-acetylglutamyl-phosphate + ADP in the cytosol_0. ATP:N-acetyl-L-glutamate 5-phosphotransferase (EC 2.7.2.8), encoded by AAA044D11_CDS_1088.
- n-acetylglutamyl-phosphate + NADPH → NADP + 2-Acetamido-5-oxopentanoate + Phosphate in the cytosol_0. N-Acetyl-L-glutamate-5-semialdehyde:NADP+ 5-oxidoreductase (EC 1.2.1.38), encoded by AAA044D11_CDS_1087.
- 4-Aminobutanal + NADP + H2O → 2 H+ + GABA + NADPH in the cytosol_0. 4-Aminobutyraldehyde:NAD+ oxidoreductase (EC 1.2.1.3), encoded by AAA044D11_CDS_725 or AAA044D11_CDS_25 or AAA044D11_CDS_507 or AAA044D11_CDS_26.
- 4-Aminobutanal + H2O + NAD → 2 H+ + NADH + GABA in the cytosol_0. 4-aminobutanal:NAD+ 1-oxidoreductase (EC 1.2.1.3), encoded by AAA044D11_CDS_725 or AAA044D11_CDS_25 or AAA044D11_CDS_507 or AAA044D11_CDS_26.
- Ornithine + Carbamoylphosphate → 2 H+ + Phosphate + Citrulline in the cytosol_0. Carbamoyl-phosphate:L-ornithine carbamoyltransferase (EC 2.1.3.3), encoded by AAA044D11_CDS_1033.
- L-Glutamate5-semialdehyde → H+ + H2O + 1-Pyrroline-5-carboxylate in the cytosol_0. L-glutamate 5-semialdehyde dehydratase (spontaneous), encoded by unknown gene.

Subsystem: Arginine and proline metabolism